Transport in an organism or community that the file does not name
Subsystem of PS_utrecht_gapfilled_RCH2-Succinate (NJPBioInfoProjects/bf768_final_project_psimiae_database), a genome-scale metabolic model of an organism or community that the file does not name. It holds 34 reactions and 42 genes.
The model file names no subsystems; reactions are grouped by the subsystem or pathway that their identifiers have in BiGG, VMH, KEGG or MetaCyc, so a group may be only a fragment of its pathway.

- H+ [extracellular space] + Nitrite [extracellular space] <-> H+ [cytosol] + Nitrite [cytosol]. nitrite transport in via proton symport, reversible, encoded by PS417_15725. MetaNetX MNXR101984.
- H2O [cytosol] + ATP [cytosol] + Phosphate [extracellular space] -> ADP [cytosol] + 2 Phosphate [cytosol] + H+ [cytosol]. phosphate-transporting ATPase (EC 7.3.2.1, 3.6.3.27), encoded by PS417_27480 and PS417_19150 and PS417_06595 and PS417_13100 and PS417_17775 and PS417_19075 and PS417_08080 and PS417_04375 and PS417_16240 and PS417_26325 and PS417_08380 and PS417_16235 and PS417_16750 and PS417_14135 and PS417_14415 and PS417_17985 and PS417_24265 and PS417_02675 and PS417_20635 and PS417_27900 and PS417_17490 and PS417_04105 and PS417_07545 and PS417_12700. MetaNetX MNXR102870.
- H+ [extracellular space] + Nitrate [extracellular space] -> H+ [cytosol] + Nitrate [cytosol]. nitrate transport in via proton symport, encoded by PS417_15725. MetaNetX MNXR101993.
- H+ [extracellular space] + 4-Hydroxybenzoate [extracellular space] <-> H+ [cytosol] + 4-Hydroxybenzoate [cytosol]. 4-Hydroxybenzoate transport via proton symport, encoded by PS417_06695. MetaNetX MNXR105109.
- H2O [cytosol] + ATP [cytosol] + L-methionine R-oxide [extracellular space] -> ADP [cytosol] + Phosphate [cytosol] + H+ [cytosol] + L-methionine R-oxide [cytosol]. L-methionine R-oxide transport via ABC system, encoded by PS417_01005 and PS417_01070 and PS417_00350. MetaNetX MNXR101487.
- Ca2+ [cytosol] + H+ [extracellular space] <-> Ca2+ [extracellular space] + H+ [cytosol]. calcium transport in/out via proton antiporter (EC 2.A.19.-.-), encoded by PS417_03210. MetaNetX MNXR96437.
- H+ [extracellular space] + Palmitate [extracellular space] <-> H+ [cytosol] + Palmitate [cytosol]. Hexadecanoate transport via proton symport, encoded by PS417_19995. MetaNetX MNXR100583.
- H2O [cytosol] + ATP [cytosol] + Spermidine [extracellular space] -> ADP [cytosol] + Phosphate [cytosol] + H+ [cytosol] + Spermidine [cytosol]. spermidine transport via ABC system (EC 3.6.3.31), encoded by PS417_09340 and PS417_25760. MetaNetX MNXR104494.
- L-Aspartate [extracellular space] + H+ [extracellular space] <-> L-Aspartate [cytosol] + H+ [cytosol]. Aspartate-H+ symport, encoded by PS417_14300. MetaNetX MNXR96106.
- Arsenate [cytosol] -> Arsenate [extracellular space]. Arsenate transporter, encoded by PS417_14170. MetaNetX MNXR96076.
- H+ [extracellular space] + Myristic acid [extracellular space] <-> H+ [cytosol] + Myristic acid [cytosol]. Tetradecanoate transport via proton symport, encoded by PS417_19995. MetaNetX MNXR136192.
- H2O [cytosol] + ATP [cytosol] + Phosphonate [extracellular space] -> ADP [cytosol] + Phosphate [cytosol] + H+ [cytosol] + Phosphonate [cytosol]. phosphonate-transporting ATPase (EC 7.3.2.2, 3.6.3.28), encoded by PS417_26935. Rhea 18066; MetaNetX MNXR115563.
- H2O [cytosol] + ATP [cytosol] + L-Methionine S-oxide [extracellular space] -> ADP [cytosol] + Phosphate [cytosol] + H+ [cytosol] + L-Methionine S-oxide [cytosol]. L-methionine S-oxide transport via ABC system, encoded by PS417_01005 and PS417_01070 and PS417_00350. MetaNetX MNXR101482.
- H2O [cytosol] + ATP [cytosol] + Mn2+ [extracellular space] -> ADP [cytosol] + Phosphate [cytosol] + Mn2+ [cytosol] + H+ [cytosol]. ABC-type manganese permease complex (EC 3.6.3.35), encoded by PS417_28310 and PS417_09380. Rhea 17366; MetaNetX MNXR101680.
- H+ [extracellular space] + ocdca [extracellular space] <-> H+ [cytosol] + ocdca [cytosol]. Octadecanoate transport via proton symport, encoded by PS417_19995. MetaNetX MNXR102142.
- L-Tryptophan [extracellular space] + H+ [extracellular space] <-> H+ [cytosol] + L-Tryptophan [cytosol]. L-tryptophan transport in via proton symport (EC 2.A.3.1.-), no gene assigned. MetaNetX MNXR104950.
- L-Phenylalanine [extracellular space] + H+ [extracellular space] <-> L-Phenylalanine [cytosol] + H+ [cytosol]. PHEt6 (EC 2.A.3.1.-), no gene assigned. MetaNetX MNXR102635.
- Folate [extracellular space] + H+ [extracellular space] <-> Folate [cytosol] + H+ [cytosol]. folate transport via proton simport, no gene assigned. MetaNetX MNXR99612.
- Pyridoxal [extracellular space] <-> Pyridoxal [cytosol]. Pyridoxal transport, no gene assigned. MetaNetX MNXR103370.
- ATP [cytosol] + H2O [cytosol] + Heme [extracellular space] <-> Heme [cytosol] + H+ [cytosol] + ADP [cytosol] + Phosphate [cytosol]. Heme transport via ABC system, no gene assigned. MetaNetX MNXR142131.
- L-Tyrosine [extracellular space] + H+ [extracellular space] <-> L-Tyrosine [cytosol] + H+ [cytosol]. TYRt6 (EC 2.A.3.1.-), no gene assigned. MetaNetX MNXR105003.
- L-Threonine [extracellular space] + H+ [extracellular space] <-> L-Threonine [cytosol] + H+ [cytosol]. THRt2, no gene assigned. MetaNetX MNXR104850.
- Riboflavin [extracellular space] + H+ [extracellular space] <-> H+ [cytosol] + Riboflavin [cytosol]. riboflavin transport in via proton symport, no gene assigned. MetaNetX MNXR104030.
- H+ [extracellular space] + L-Histidine [extracellular space] <-> H+ [cytosol] + L-Histidine [cytosol]. HISt2, no gene assigned. MetaNetX MNXR100645.
- Sulfate [extracellular space] + H+ [extracellular space] -> Sulfate [cytosol] + H+ [cytosol]. sulfate transport in via proton symport (EC 2.A.53.-.-), no gene assigned. MetaNetX MNXR104466.
- H2O [cytosol] + Zn2+ [extracellular space] + ATP [cytosol] -> Zn2+ [cytosol] + Phosphate [cytosol] + ADP [cytosol] + H+ [cytosol]. zinc transport via ABC system (EC 3.A.1.15.-, 7.2.2.s), no gene assigned. Rhea 29796; MetaNetX MNXR105281.
- ATP [cytosol] + Cu2+ [extracellular space] + H2O [cytosol] -> H+ [cytosol] + Cu2+ [cytosol] + Phosphate [cytosol] + ADP [cytosol]. Copper transport via ABC system, no gene assigned. MetaNetX MNXR96952.
- H+ [extracellular space] + L-Arabinose [extracellular space] -> L-Arabinose [cytosol] + H+ [cytosol]. L-arabinose transport via proton symport, no gene assigned. MetaNetX MNXR126356.
- ATP [cytosol] + H2O [cytosol] + Xylose [extracellular space] -> H+ [cytosol] + Phosphate [cytosol] + Xylose [cytosol] + ADP [cytosol]. D-xylose transport via ABC system, no gene assigned. MetaNetX MNXR142132.
- ATP [cytosol] + H2O [cytosol] + Galactose [extracellular space] -> Galactose [cytosol] + H+ [cytosol] + Phosphate [cytosol] + ADP [cytosol]. D-galactose transport via ABC system, no gene assigned. Rhea 30012; MetaNetX MNXR100023.
- Ubiquinol-8 [cytosol] + cytochrome-bd-ox [cytosol] -> Ubiquinone-8 [cytosol] + cytochrome-bd-red [cytosol] + 2 H+ [extracellular space]. cytochrome-bd reductase (ubiquinol: 2 protons), no gene assigned. MetaNetX MNXR137924.
- cytochrome-bd-red [cytosol] + 0.5 O2 [cytosol] + 4 H+ [cytosol] -> H2O [cytosol] + 2 H+ [extracellular space] + cytochrome-bd-ox [cytosol]. cytochrome-bd oxidase (2 protons translocated), no gene assigned. MetaNetX MNXR137925.
- H2O [cytosol] + ATP [cytosol] + Mg [extracellular space] -> ADP [cytosol] + Phosphate [cytosol] + H+ [cytosol] + Mg [cytosol]. Mg2+-importing ATPase (EC 3.6.3.2), no gene assigned. MetaNetX MNXR101505.
- Mg [cytosol] <-> Mg [extracellular space]. magnesium transport in/out via permease (no H+) (EC 1.A.35.-.-), encoded by PS417_21630 and PS417_21205 and PS417_24640 and PS417_12650. MetaNetX MNXR101507.

Genes: PS417_15725, PS417_27480, PS417_19150, PS417_06595, PS417_13100, PS417_17775, PS417_19075, PS417_08080, PS417_04375, PS417_16240, PS417_26325, PS417_08380, PS417_16235, PS417_16750, PS417_14135, PS417_14415, PS417_17985, PS417_24265, PS417_02675, PS417_20635, PS417_27900, PS417_17490, PS417_04105, PS417_07545, PS417_12700, PS417_06695, PS417_01005, PS417_01070, PS417_00350, PS417_03210, PS417_19995, PS417_09340, PS417_25760, PS417_14300, PS417_14170, PS417_26935, PS417_21630, PS417_21205, PS417_24640, PS417_12650, PS417_28310, PS417_09380